De Novo Triacylglycerol Biosynthesis TG(18:3(9Z,12Z,15Z)/18:2(9Z,12Z)/20:4(8Z,11Z,14Z,17Z)) (SMP0157912)

Organism: Bos taurus
Category: Metabolite Pathway / Metabolic
Propagated by homology from SMP0025707

Description
A triglyceride (TG, triacylglycerol, TAG, or triacylglyceride) is an ester derived from glycerol and three fatty acids. Triglycerides are the main constituents of body fat in humans and other animals, as well as vegetable fat. They are also present in the blood to enable the bidirectional transference of adipose fat and blood glucose from the liver, and are a major component of human skin oils. (Wikipedia) De novo biosynthesis of triglycerides is also known as the phosphatidic acid pathway, and it is mainly associated with the liver and adipose tissue. All membrane-localized enzymes are coloured dark green in the image. First, dihydroxyacetone phosphate (or glycerone phosphate) from glycolysis is used by the cytosolic enzyme glycerol-3-phosphate dehydrogenase [NAD(+)] to synthesize sn-glycerol 3-phosphate. Second, the mitochondrial outer membrane enzyme glycerol-3-phosphate acyltransferase esterifies an acyl-group to the sn-1 position of sn-glycerol 3-phosphate to form 1-acyl-sn-glycerol 3-phosphate (lysophosphatidic acid or LPA). The next three steps are localized to the endoplasmic reticulum membrane. The enzyme 1-acyl-sn-glycerol-3-phosphate acyltransferase converts LPA into phosphatidic acid (1,2-diacyl-sn-glycerol 3-phosphate) by esterifying an acyl-group to the sn-2 position of the glycerol backbone. Next, magnesium-dependent phosphatidate phosphatase catalyzes the conversion of phosphatidic acid into diacylglycerol. Last, the enzyme diacylglycerol O-acyltransferase synthesizes triacylglycerol from diacylglycerol and a fatty acyl-CoA.

Reactions among these elements
1. Dihydroxyacetone phosphate + NADH => Glycerol 3-phosphate + NAD; catalyst: Glycerol-3-phosphate dehydrogenase [NAD(+)], cytoplasmic (GPD1)
2. α-Linolenoyl-CoA + Glycerol 3-phosphate => Coenzyme A + LysoPA(18:3(9Z,12Z,15Z)/0:0); catalyst: Glycerol-3-phosphate acyltransferase (GNPAT)
3. LysoPA(18:3(9Z,12Z,15Z)/0:0) + Linoleoyl-CoA => Coenzyme A + PA(18:3(9Z,12Z,15Z)/18:2(9Z,12Z)); catalyst: 1-Acyl-sn-glycerol-3-phosphate acyltransferase
4. PA(18:3(9Z,12Z,15Z)/18:2(9Z,12Z)) + Water => DG(18:3(9Z,12Z,15Z)/18:2(9Z,12Z)/0:0) + Phosphate; catalyst: Phosphatidate phosphatase
5. DG(18:3(9Z,12Z,15Z)/18:2(9Z,12Z)/0:0) + Eicosatetraenoyl-CoA => TG(18:3(9Z,12Z,15Z)/18:2(9Z,12Z)/20:4(8Z,11Z,14Z,17Z)) + Coenzyme A; catalyst: Diacylglycerol O-acyltransferase

Proteins
Glycerol-3-phosphate dehydrogenase [NAD(+)], cytoplasmic (GPD1, Q5EA88)

Metabolites
Coenzyme A; DG(18:3(9Z,12Z,15Z)/18:2(9Z,12Z)/0:0); Dihydroxyacetone phosphate; Eicosatetraenoyl-CoA; Glycerol 3-phosphate; Hydrogen Ion; Linoleoyl-CoA; LysoPA(18:3(9Z,12Z,15Z)/0:0); NAD; NADH; PA(18:3(9Z,12Z,15Z)/18:2(9Z,12Z)); Phosphate; TG(18:3(9Z,12Z,15Z)/18:2(9Z,12Z)/20:4(8Z,11Z,14Z,17Z)); Water; α-Linolenoyl-CoA

References
PMID 16305752, PMID 16276094, PMID 11860120, PMID 19393038, PMID 11827942, PMID 12077321